947_or_mb1_mdr_rdr_dp_mb2_lib_bz_fix (JorgeAEP/JorgeEspejel_MasterThesis): Folate biosynthesis
Organism: an organism or community that the file does not name
3 reactions and 3 genes.
The model file names no subsystems; reactions are grouped by the subsystem or pathway that their identifiers have in BiGG, VMH, KEGG or MetaCyc, so a group may be only a fragment of its pathway.

1. DACL
   4-aminobenzoate-glutamate + H2O ⇌ 4-Aminobenzoate + D-Glutamate  (cytosol)
   Genes: BCAAOG_00589

2. Dihydropteroate synthase (DHPS)
   2 Amino 4 hydroxy 6 hydroxymethyl 7 8 dihydropteridine + 4-Aminobenzoate → Dihydropteroate + H2O  (cytosol)
   Genes: BCAAOG_01948

3. Dihydroneopterin aldolase (DHNPA)
   Dihydroneopterin → 2 Amino 4 hydroxy 6 hydroxymethyl 7 8 dihydropteridine + Glycolaldehyde  (cytosol)
   Genes: BCAAOG_02669

Genes: BCAAOG_00589, BCAAOG_02669, BCAAOG_01948